# Cardiolipin Biosynthesis CL(i-13:0/i-15:0/a-15:0/i-12:0)[rac] (SMP0434197)

Organism: Homo sapiens
Category: Metabolite Pathway / Metabolic

## Description
Cardiolipin (CL) is an important component of the inner mitochondrial membrane where it constitutes about 20% of the total lipid composition. It is essential for the optimal function of numerous enzymes that are involved in mitochondrial energy metabolism (Wikipedia). Cardiolipin biosynthesis occurs mainly in the mitochondria, but there also exists an alternative synthesis route for CDP-diacylglycerol that takes place in the endoplasmic reticulum. This second route may supplement this pathway. All membrane-localized enzymes are coloured dark green in the image. First, dihydroxyacetone phosphate (or glycerone phosphate) from glycolysis is used by the cytosolic enzyme glycerol-3-phosphate dehydrogenase [NAD(+)] to synthesize sn-glycerol 3-phosphate. Second, the mitochondrial outer membrane enzyme glycerol-3-phosphate acyltransferase esterifies an acyl-group to the sn-1 position of sn-glycerol 3-phosphate to form 1-acyl-sn-glycerol 3-phosphate (lysophosphatidic acid or LPA). Third, the enzyme 1-acyl-sn-glycerol-3-phosphate acyltransferase converts LPA into phosphatidic acid (PA or 1,2-diacyl-sn-glycerol 3-phosphate) by esterifying an acyl-group to the sn-2 position of the glycerol backbone. PA is then transferred to the inner mitochondrial membrane to continue cardiolipin synthesis. Fourth, magnesium-dependent phosphatidate cytidylyltransferase catalyzes the conversion of PA into CDP-diacylglycerol. Fifth, CDP-diacylglycerol--glycerol-3-phosphate 3-phosphatidyltransferase synthesizes phosphatidylglycerophosphate (PGP). Sixth, phosphatidylglycerophosphatase and protein-tyrosine phosphatase dephosphorylates PGP to form phosphatidylglycerol (PG). Last, cardiolipin synthase catalyzes the synthesis of cardiolipin by transferring a phosphatidyl group from a second CDP-diacylglycerol to PG. It requires a divalent metal cation cofactor.

## Proteins
Glycerol-3-phosphate dehydrogenase [NAD(+)], cytoplasmic (GPD1, P21695); 1-Acyl-sn-glycerol-3-phosphate acyltransferase epsilon (AGPAT5, Q9NUQ2); Phosphatidate cytidylyltransferase 2 (CDS2, O95674); CDP-diacylglycerol--glycerol-3-phosphate 3-phosphatidyltransferase, mitochondrial (PGS1, Q32NB8); Phosphatidylglycerophosphatase and protein-tyrosine phosphatase 1 (PTPMT1, Q8WUK0); Cardiolipin synthase (CRLS1, Q9UJA2); Glycerol-3-phosphate acyltransferase

## Genes in the diagram
GPAM

## Metabolites
CDP-DG(a-15:0/i-12:0); CDP-DG(i-13:0/i-15:0); Coenzyme A; Cytidine monophosphate; Cytidine triphosphate; Dihydroxyacetone phosphate; Glycerol 3-phosphate; Hydrogen Ion; Isopentadecanoyl-CoA; Isotridecanoyl-CoA; LysoPA(i-13:0/0:0); NAD; NADH; PA(i-13:0/i-15:0); PG(16:0/16:0); PGP(i-13:0/i-15:0); Phosphate; Pyrophosphate; Water

## Reactions among these elements
1. Dihydroxyacetone phosphate + NADH => Glycerol 3-phosphate + NAD; catalyst: Glycerol-3-phosphate dehydrogenase [NAD(+)], cytoplasmic (GPD1)
2. Isotridecanoyl-CoA + Glycerol 3-phosphate => Coenzyme A + LysoPA(i-13:0/0:0); catalyst: Glycerol-3-phosphate acyltransferase (GPAM)
3. LysoPA(i-13:0/0:0) + Isopentadecanoyl-CoA => PA(i-13:0/i-15:0) + Coenzyme A; catalyst: 1-Acyl-sn-glycerol-3-phosphate acyltransferase epsilon (AGPAT5)
4. Cytidine triphosphate + PA(i-13:0/i-15:0) => Pyrophosphate + CDP-DG(i-13:0/i-15:0); catalyst: Phosphatidate cytidylyltransferase 2 (CDS2)
5. CDP-DG(i-13:0/i-15:0) + Glycerol 3-phosphate => PGP(i-13:0/i-15:0) + Cytidine monophosphate; catalyst: CDP-diacylglycerol--glycerol-3-phosphate 3-phosphatidyltransferase, mitochondrial (PGS1)

## References
PMID 16678169, PMID 21173190, PMID 22409430, PMID 18238778, PMID 16460752, PMID 24549054, PMID 7772607, PMID 14702039, PMID 17974005